iUL909 (iAMB-RWTH-Aachen/Opol-GSMM): Tryptophan metabolism
Organism: an organism or community that the file does not name
22 reactions and 17 genes.
The model file names no subsystems; reactions are grouped by the subsystem or pathway that their identifiers have in BiGG, VMH, KEGG or MetaCyc, so a group may be only a fragment of its pathway.

- 2 Acetyl-CoA → Acetoacetyl-CoA + CoA in the mitochondrion. Acetyl CoA C acetyltransferase  mitochondrial (EC 2.3.1.9), encoded by OGAPODRAFT_16634. PAS_chr1-4_0304
- H2O + Indole-3-acetaldehyde + NAD+ → 2 H+ + Indole-3-acetate + NADH in the mitochondrion. Aldehyde dehydrogenase  indole 3 acetaldehyde  NAD   mitochondrial (EC 1.2.1.3), encoded by OGAPODRAFT_50694 or OGAPODRAFT_16764. PAS_chr2-1_0506 or PAS_chr3_0987 or PAS_chr4_0043 or PAS_chr4_0470
- 2-Oxoglutarate + L-Tryptophan ⇌ L-Glutamate + Indolepyruvate in the cytosol. Tryptophan transaminase (EC 2.6.1.5, 2.6.1.28), encoded by OGAPODRAFT_98096 or OGAPODRAFT_17449. PAS_chr1-4_0608 or PAS_chr4_0147
- 2-Oxoadipate [mitochondrion] + 2-Oxoglutarate [cytosol] ⇌ 2-Oxoadipate [cytosol] + 2-Oxoglutarate [mitochondrion]. 2-oxoadipate shuttle (cytosol/mitochondria), encoded by OGAPODRAFT_15517. PAS_chr3_0040
- 5-Hydroxyindoleacetaldehyde + H2O + Oxygen → 5-Hydroxyindoleacetate + H2O2 + H+ in the cytosol. 5-Hydroxyindoleacetaldehyde:oxygen oxidoreductase (EC 1.2.3.1), no gene assigned.
- 5-Hydroxyindoleacetaldehyde + H2O + NAD+ → 5-Hydroxyindoleacetate + 2 H+ + NADH in the cytosol. 5-Hydroxyindoleacetaldehyde:NAD+ oxidoreductase (EC 1.2.1.3), encoded by OGAPODRAFT_98060. PAS_chr1-4_0064
- Crotonoyl-CoA + H2O → (S)-3-Hydroxybutanoyl-CoA in the peroxisome. (S)-3-Hydroxybutanoyl-CoA hydro-lyase (EC 4.2.1.-, 1.1.1.378), encoded by OGAPODRAFT_16776 or OGAPODRAFT_81917. PAS_chr2-1_0776 or PAS_chr4_0338
- (S)-3-Hydroxybutanoyl-CoA + NAD+ → Acetoacetyl-CoA + H+ + NADH in the peroxisome. (S)-3-Hydroxybutanoyl-CoA:NAD oxidoreductase (EC 1.1.1.62, 1.1.1.289), encoded by OGAPODRAFT_15214 or OGAPODRAFT_16476. PAS_chr4_0368 or PAS_chr4_0988
- C'-(3-Indolyl)-glycerol 3-phosphate ⇌ Glyceraldehyde 3-phosphate + Indole in the cytosol. TRPS3r (EC 4.2.1.20), encoded by OGAPODRAFT_17363. PAS_chr3_0634 or PAS_chr2-1_0679
- Oxygen + L-Tryptophan → CO2 + H2O + Indole-3-acetamide in the cytosol. L-Tryptophan oxidase (EC 1.13.12.3), no gene assigned.
- Oxygen + L-Tryptophan → L-Formylkynurenine in the cytosol. L Tryptophanoxygen 2 3 oxidoreductase  decyclizing (EC 1.13.11.52), encoded by OGAPODRAFT_16660. PAS_chr1-4_0083
- L-Formylkynurenine + H2O → L-Alanine + H+ + Formylanthranilate in the cytosol. L-Formylkynurenine hydrolase (EC 3.7.1.3), encoded by OGAPODRAFT_15342. PAS_chr3_1194
- L-Formylkynurenine + H2O → L-Kynurenine + Formate + H+ in the cytosol. N Formyl L kynurenine amidohydrolase (EC 2.6.1.7), encoded by OGAPODRAFT_100208. PAS_chr3_1132
- L-Kynurenine + 2-Oxoglutarate → 4-(2-Aminophenyl)-2,4-dioxobutanoate + L-Glutamate in the cytosol. L-Kynurenine:2-oxoglutarate aminotransferase (EC 2.6.1.7), encoded by OGAPODRAFT_100208. PAS_chr3_1132
- L-Kynurenine + H2O → L-Alanine + Anthranilate + H+ in the cytosol. Kynureninase (EC 3.7.1.3), encoded by OGAPODRAFT_15342. PAS_chr3_1194
- L-Kynurenine + H+ + NADPH + Oxygen → H2O + 3-Hydroxy-L-kynurenine + NADP in the cytosol. Kynurenine 3 monooxygenase (EC 1.14.13.9), encoded by OGAPODRAFT_75001. PAS_chr4_0830
- H2O + 3-Hydroxy-L-kynurenine → 3-Hydroxyanthranilate + L-Alanine in the cytosol. 3 Hydroxy L kynurenine hydrolase (EC 3.7.1.3), encoded by OGAPODRAFT_15342. PAS_chr3_1194
- 3-Hydroxyanthranilate + Oxygen → 2-Amino-3-carboxymuconate semialdehyde + H+ in the cytosol. 3 hydroxyanthranilate 3 4 dioxygenase (EC 1.13.11.6), encoded by OGAPODRAFT_84229. PAS_chr2-2_0311
- 2-Amino-3-carboxymuconate semialdehyde → H2O + H+ + Quinolinate in the cytosol. Quinolinate Synthase  Eukaryotic, no gene assigned.
- 2-Amino-3-carboxymuconate semialdehyde + H+ → 2-Aminomuconate semialdehyde + CO2 in the cytosol. Picolinic acid decarboxylase (EC 4.1.1.45), no gene assigned.
- 2-Aminomuconate semialdehyde + H2O + NAD+ → 2-Aminomuconate + 2 H+ + NADH in the cytosol. Aminomuconate-semialdehyde dehydrogenase (EC 1.2.1.32), no gene assigned.
- 2-Aminomuconate + H2O + H+ + NADH → 2-Oxoadipate + NAD+ + Ammonium in the cytosol. 2-aminomuconate reductase (EC 1.5.1.-), no gene assigned.

Genes: OGAPODRAFT_16634, OGAPODRAFT_50694, OGAPODRAFT_16764, OGAPODRAFT_98096, OGAPODRAFT_17449, OGAPODRAFT_15517, OGAPODRAFT_98060, OGAPODRAFT_16776, OGAPODRAFT_81917, OGAPODRAFT_15214, OGAPODRAFT_16476, OGAPODRAFT_100208, OGAPODRAFT_15342, OGAPODRAFT_17363, OGAPODRAFT_84229, OGAPODRAFT_75001, OGAPODRAFT_16660